A KEGG organism pathway
Organism: Salmonella enterica subsp. enterica serovar Enteritidis EC20090135 (Prokaryotes > Bacteria > Enterobacteria > Salmonella)
Genes are placed on KEGG's reference pathway by orthology. The organism may not use every step.

## Reactions
- Phenylpyruvate <=> L-Phenylalanine. L-Phenylalanine + 2-Oxoglutarate <=> Phenylpyruvate + L-Glutamate (R00694, EC 2.6.1.1, 2.6.1.57, 2.6.1.9). Catalysed by aspartate aminotransferase: AU38_04675; histidinol-phosphate aminotransferase: AU38_10455; aromatic-amino-acid transaminase: AU38_20770.
- D-Phenylalanine => Phenylpyruvate. D-Phenylalanine + H2O + Quinone <=> Phenylpyruvate + Ammonia + Hydroquinone (R01374, EC 1.4.5.1). Catalysed by D-amino-acid dehydrogenase: AU38_06340.
- Phenylacetaldehyde <=> Phenylacetic acid. Phenylacetaldehyde + NAD+ + H2O <=> Phenylacetic acid + NADH + H+ (R02536, EC 1.2.1.39). Catalysed by phenylacetaldehyde dehydrogenase: AU38_15105.
- L-Phenylalanine => N-Acetyl-L-phenylalanine. Acetyl-CoA + L-Phenylalanine <=> CoA + N-Acetyl-L-phenylalanine (R00693, EC 2.3.1.53). Catalysed by L-phenylalanine/L-methionine N-acetyltransferase: AU38_17195.
- L-Phenylalanine => 2-Phenylacetamide. L-Phenylalanine + Oxygen <=> 2-Phenylacetamide + CO2 (R00698, EC 1.11.1.21). Catalysed by catalase-peroxidase: AU38_20170.

Name of this pathway: Phenylalanine metabolism - Salmonella enterica subsp. enterica serovar Enteritidis EC20090135
KEGG pathway sena00360
Class: Metabolism > Amino acid metabolism
